Pathway: Peptidoglycan biosynthesis - Exiguobacterium sp. AT1b
KEGG pathway eat00550
Organism: Exiguobacterium sp. AT1b (Prokaryotes > Bacteria > Bacilli > Exiguobacterium)
Genes are placed on KEGG's reference pathway by orthology. The organism may not use every step.
Class: Metabolism > Glycan biosynthesis and metabolism

Reactions
- UDP-N-acetyl-alpha-D-glucosamine => UDP-N-acetyl-3-(1-carboxyvinyl)-D-glucosamine. Phosphoenolpyruvate + UDP-N-acetyl-alpha-D-glucosamine <=> UDP-N-acetyl-3-(1-carboxyvinyl)-D-glucosamine + Orthophosphate (R00660, EC 2.5.1.7). Catalysed by UDP-N-acetylglucosamine 1-carboxyvinyltransferase: EAT1b_1347, EAT1b_1305.
- UDP-N-acetyl-3-(1-carboxyvinyl)-D-glucosamine => UDP-N-acetylmuramate. UDP-N-acetylmuramate + NAD+ <=> UDP-N-acetyl-3-(1-carboxyvinyl)-D-glucosamine + NADH + H+ (R03191, EC 1.3.1.98). Catalysed by UDP-N-acetylmuramate dehydrogenase: EAT1b_2027.
- UDP-N-acetylmuramate => UDP-N-acetylmuramoyl-L-alanine. ATP + UDP-N-acetylmuramate + L-Alanine <=> ADP + Orthophosphate + UDP-N-acetylmuramoyl-L-alanine (R03193, EC 6.3.2.8). Catalysed by UDP-N-acetylmuramate--alanine ligase: EAT1b_0705.
- UDP-N-acetylmuramoyl-L-alanine => UDP-N-acetylmuramoyl-L-alanyl-D-glutamate. ATP + UDP-N-acetylmuramoyl-L-alanine + D-Glutamate <=> ADP + Orthophosphate + UDP-N-acetylmuramoyl-L-alanyl-D-glutamate (R02783, EC 6.3.2.9). Catalysed by UDP-N-acetylmuramoylalanine--D-glutamate ligase: EAT1b_2836.
- UDP-N-acetylmuramoyl-L-alanyl-gamma-D-glutamyl-L-lysine + D-Alanyl-D-alanine => UDPMurNAc(oyl-L-Ala-D-gamma-Glu-L-Lys-D-Ala-D-Ala). ATP + UDP-N-acetylmuramoyl-L-alanyl-gamma-D-glutamyl-L-lysine + D-Alanyl-D-alanine <=> ADP + Orthophosphate + UDPMurNAc(oyl-L-Ala-D-gamma-Glu-L-Lys-D-Ala-D-Ala) (R04573, EC 6.3.2.10). Catalysed by UDP-N-acetylmuramoyl-tripeptide--D-alanyl-D-alanine ligase: EAT1b_2834.
- UDPMurNAc(oyl-L-Ala-D-gamma-Glu-L-Lys-D-Ala-D-Ala) + di-trans,poly-cis-Undecaprenyl phosphate => MurAc(oyl-L-Ala-D-gamma-Glu-L-Lys-D-Ala-D-Ala)-diphospho-undecaprenol. UDPMurNAc(oyl-L-Ala-D-gamma-Glu-L-Lys-D-Ala-D-Ala) + di-trans,poly-cis-Undecaprenyl phosphate <=> UMP + MurAc(oyl-L-Ala-D-gamma-Glu-L-Lys-D-Ala-D-Ala)-diphospho-undecaprenol (R05629, EC 2.7.8.13). Catalysed by phospho-N-acetylmuramoyl-pentapeptide-transferase: EAT1b_2835.
- MurAc(oyl-L-Ala-D-gamma-Glu-L-Lys-D-Ala-D-Ala)-diphospho-undecaprenol => Undecaprenyl-diphospho-N-acetylmuramoyl-(N-acetylglucosamine)-L-alanyl-gamma-D-glutamyl-L-lysyl-D-alanyl-D-alanine. MurAc(oyl-L-Ala-D-gamma-Glu-L-Lys-D-Ala-D-Ala)-diphospho-undecaprenol + UDP-N-acetyl-alpha-D-glucosamine <=> Undecaprenyl-diphospho-N-acetylmuramoyl-(N-acetylglucosamine)-L-alanyl-gamma-D-glutamyl-L-lysyl-D-alanyl-D-alanine + UDP (R05662, EC 2.4.1.227). Catalysed by UDP-N-acetylglucosamine--N-acetylmuramyl-(pentapeptide) pyrophosphoryl-undecaprenol N-acetylglucosamine transferase: EAT1b_2837.
- Undecaprenyl-diphospho-N-acetylmuramoyl-(N-acetylglucosamine)-L-alanyl-D-isoglutaminyl-L-lysyl-D-alanyl-D-alanine => Undecaprenyl-diphospho-N-acetylmuramoyl-(N-acetylglucosamine)-L-alanyl-D-isoglutaminyl-L-lysyl-(glycyl)-D-alanyl-D-alanine. Glycyl-tRNA(Gly) + Undecaprenyl-diphospho-N-acetylmuramoyl-(N-acetylglucosamine)-L-alanyl-D-isoglutaminyl-L-lysyl-D-alanyl-D-alanine <=> tRNA(Gly) + Undecaprenyl-diphospho-N-acetylmuramoyl-(N-acetylglucosamine)-L-alanyl-D-isoglutaminyl-L-lysyl-(glycyl)-D-alanyl-D-alanine (R08776, EC 2.3.2.16). Catalysed by peptidoglycan pentaglycine glycine transferase (the first glycine): EAT1b_2964.
- UDP-N-acetylmuramoyl-L-alanyl-D-glutamate => UDP-N-acetylmuramoyl-L-alanyl-gamma-D-glutamyl-meso-2,6-diaminopimelate. ATP + UDP-N-acetylmuramoyl-L-alanyl-D-glutamate + meso-2,6-Diaminoheptanedioate <=> ADP + Orthophosphate + UDP-N-acetylmuramoyl-L-alanyl-gamma-D-glutamyl-meso-2,6-diaminopimelate (R02788, EC 6.3.2.13). Catalysed by UDP-N-acetylmuramoyl-L-alanyl-D-glutamate--2,6-diaminopimelate ligase: EAT1b_2963, EAT1b_1488.
- UDP-N-acetylmuramoyl-L-alanyl-gamma-D-glutamyl-meso-2,6-diaminopimelate + D-Alanyl-D-alanine => UDP-N-acetylmuramoyl-L-alanyl-D-glutamyl-6-carboxy-L-lysyl-D-alanyl-D-alanine. ATP + UDP-N-acetylmuramoyl-L-alanyl-gamma-D-glutamyl-meso-2,6-diaminopimelate + D-Alanyl-D-alanine <=> ADP + Orthophosphate + UDP-N-acetylmuramoyl-L-alanyl-D-glutamyl-6-carboxy-L-lysyl-D-alanyl-D-alanine (R04617, EC 6.3.2.10). Catalysed by UDP-N-acetylmuramoyl-tripeptide--D-alanyl-D-alanine ligase: EAT1b_2834.
- UDP-N-acetylmuramoyl-L-alanyl-D-glutamyl-6-carboxy-L-lysyl-D-alanyl-D-alanine + di-trans,poly-cis-Undecaprenyl phosphate => Undecaprenyl-diphospho-N-acetylmuramoyl-L-alanyl-D-glutamyl-meso-2,6-diaminopimeloyl-D-alanyl-D-alanine. UDP-N-acetylmuramoyl-L-alanyl-D-glutamyl-6-carboxy-L-lysyl-D-alanyl-D-alanine + di-trans,poly-cis-Undecaprenyl phosphate <=> UMP + Undecaprenyl-diphospho-N-acetylmuramoyl-L-alanyl-D-glutamyl-meso-2,6-diaminopimeloyl-D-alanyl-D-alanine (R05630, EC 2.7.8.13). Catalysed by phospho-N-acetylmuramoyl-pentapeptide-transferase: EAT1b_2835.
- Undecaprenyl-diphospho-N-acetylmuramoyl-L-alanyl-D-glutamyl-meso-2,6-diaminopimeloyl-D-alanyl-D-alanine => Undecaprenyl-diphospho-N-acetylmuramoyl-(N-acetylglucosamine)-L-alanyl-D-glutamyl-meso-2,6-diaminopimeloyl-D-alanyl-D-alanine. Undecaprenyl-diphospho-N-acetylmuramoyl-L-alanyl-D-glutamyl-meso-2,6-diaminopimeloyl-D-alanyl-D-alanine + UDP-N-acetyl-alpha-D-glucosamine <=> Undecaprenyl-diphospho-N-acetylmuramoyl-(N-acetylglucosamine)-L-alanyl-D-glutamyl-meso-2,6-diaminopimeloyl-D-alanyl-D-alanine + UDP (R05032, EC 2.4.1.227). Catalysed by UDP-N-acetylglucosamine--N-acetylmuramyl-(pentapeptide) pyrophosphoryl-undecaprenol N-acetylglucosamine transferase: EAT1b_2837.
- UDP-N-acetyl-3-(1-carboxyvinyl)-D-glucosamine => UDP-N-acetylmuramate. UDP-N-acetylmuramate + NADP+ <=> UDP-N-acetyl-3-(1-carboxyvinyl)-D-glucosamine + NADPH + H+ (R03192, EC 1.3.1.98). Catalysed by UDP-N-acetylmuramate dehydrogenase: EAT1b_2027.
- D-Alanine <=> D-Alanyl-D-alanine. ATP + 2 D-Alanine <=> ADP + Orthophosphate + D-Alanyl-D-alanine (R01150, EC 6.3.2.4). Catalysed by D-alanine-D-alanine ligase: EAT1b_2979.
- di-trans,poly-cis-Undecaprenol => di-trans,poly-cis-Undecaprenyl phosphate. ATP + di-trans,poly-cis-Undecaprenol <=> ADP + di-trans,poly-cis-Undecaprenyl phosphate (R05626, EC 2.7.1.66). Catalysed by undecaprenol kinase: EAT1b_0597.
- trans,trans-Farnesyl diphosphate => di-trans,poly-cis-Undecaprenyl diphosphate. trans,trans-Farnesyl diphosphate + 8 Isopentenyl diphosphate <=> di-trans,poly-cis-Undecaprenyl diphosphate + 8 Diphosphate (R06447, EC 2.5.1.31). Catalysed by undecaprenyl diphosphate synthase: EAT1b_2946.
- di-trans,poly-cis-Undecaprenyl diphosphate => di-trans,poly-cis-Undecaprenyl phosphate. di-trans,poly-cis-Undecaprenyl diphosphate + H2O <=> di-trans,poly-cis-Undecaprenyl phosphate + Orthophosphate (R05627, EC 3.6.1.27). Catalysed by undecaprenyl-diphosphatase: EAT1b_1998, EAT1b_1005.

Other genes on the map
- EAT1b_3028: Peptidoglycan glycosyltransferase [K05366; EC 2.4.99.28, 3.4.16.4]
- EAT1b_2432: glycosyl transferase family 51 [K18770; EC 2.4.99.28, 3.4.16.4]
- EAT1b_2833: Peptidoglycan glycosyltransferase [K08724]
- EAT1b_0565: penicillin-binding protein transpeptidase [K21465]
- EAT1b_1716: peptidase S11 D-alanyl-D-alanine carboxypeptidase 1 [K07258; EC 3.4.16.4]
- EAT1b_0311: peptidase S11 D-alanyl-D-alanine carboxypeptidase 1 [K07258; EC 3.4.16.4]
- EAT1b_0387: peptidase M15B and M15C DD-carboxypeptidase VanY/endolysin [K07260; EC 3.4.17.14]
- EAT1b_1854: peptidase M15B and M15C DD-carboxypeptidase VanY/endolysin [K07260; EC 3.4.17.14]
- EAT1b_0694: glycosyl transferase family 51 [K03693]
